One subsystem of Model Exported from COBRA Toolbox (hongzhonglu/yeast_GEM_multi_omics_analysis), a genome-scale metabolic model of Saccharomyces cerevisiae S288C: 14 reactions and 10 genes.

1. 3,4-dihydroxy-2-butanone-4-phosphate synthase
   D-ribulose 5-phosphate → 2-hydroxy-3-oxobutyl phosphate + formate + H+  (cytoplasm)
   Genes: RIB3

2. riboflavin synthase
   2-hydroxy-3-oxobutyl phosphate + 5-amino-6-(D-ribitylamino)uracil → 6,7-dimethyl-8-(1-D-ribityl)lumazine + H+ + 2 H2O + phosphate  (cytoplasm)
   Genes: RIB4
   Note: model.S(601,738) curated (PR #222)

3. riboflavin synthase
   2 6,7-dimethyl-8-(1-D-ribityl)lumazine + H+ → 5-amino-6-(D-ribitylamino)uracil + riboflavin  (cytoplasm)
   Genes: RIB5
   Note: model.S(601,739) curated (PR #222)

4. riboflavin kinase
   ATP + riboflavin → ADP + FMN + H+  (cytoplasm)
   Genes: FMN1

5. FMN adenylyltransferase
   ATP + FMN + H+ → diphosphate + FAD  (cytoplasm)
   Genes: FAD1

6. FMN reductase
   FMN + 2 H+ + NADH → FMNH2 + NAD  (cytoplasm)
   Genes: LOT6
   Note: model.S(601,338) curated (PR #222)

7. FMN reductase
   FMN + 2 H+ + NADPH → FMNH2 + NADP(+)  (cytoplasm)
   Genes: LOT6
   Note: model.S(601,339) curated (PR #222)

8. riboflavin-5-phosphate phosphohydrolase
   FMN + H2O ⇌ phosphate + riboflavin  (cytoplasm)
   Genes: DIA3
   Note: added after new annotation (PR #142)

9. GTP cyclohydrolase II
   GTP + 3 H2O → 2,5-diamino-4-hydroxy-6-(5-phosphoribosylamino)pyrimidine + diphosphate + formate + 2 H+  (cytoplasm)
   Genes: RIB1

10. 2,5-diamino-6-ribosylamino-4(3H)-pyrimidinone 5'-phosphate reductase (NADPH)
   2,5-diamino-4-hydroxy-6-(5-phosphoribosylamino)pyrimidine + H+ + NADPH → 2,5-diamino-6-(5-phosphono)ribitylamino-4(3H)-pyrimidinone + NADP(+)  (cytoplasm)
   Genes: RIB7

11. 2,5-diamino-6-ribitylamino-4(3H)-pyrimidinone 5'-phosphate deaminase
   2,5-diamino-6-(5-phosphono)ribitylamino-4(3H)-pyrimidinone + H+ + H2O → 5-amino-6-(5-phosphoribitylamino)uracil + ammonium  (cytoplasm)
   Genes: RIB2
   Note: KEGG ID curated (PR #220)

12. pyrimidine phosphatase
   5-amino-6-(5-phosphoribitylamino)uracil + H2O → 5-amino-6-(D-ribitylamino)uracil + phosphate  (cytoplasm)

13. riboflavin kinase
   ATP + riboflavin → ADP + FMN + H+  (cytoplasm)
   Genes: FMN1

14. FMN adenylyltransferase
   ATP + FMN + H+ → diphosphate + FAD  (cytoplasm)
   Genes: FAD1

Subsystem: Riboflavin metabolism